Gut microbiome atlas model msp_1234: Arachidonic acid metabolism
Organism: Parvimonas micra (metagenomic species pangenome msp_1234)
6 reactions.
The model file names no subsystems; reactions are grouped by the subsystem or pathway that their identifiers have in BiGG, VMH, KEGG or MetaCyc, so a group may be only a fragment of its pathway.

1. Glutathione: 5-HPETE oxidoreductase, EC 1.11.1.9
   2 GSH + 5(S)-HPETE -> H2O + Oxidized glutathione + 5-HETE  (cytosol)

2. Glutathione: 15-HPETE oxidoreductase, EC 1.11.1.9
   2 GSH + 15(S)-HPETE -> H2O + Oxidized glutathione + 15(S)-HETE  (cytosol)

3. 14,15-EET hydrolase, EC 3.3.2.10
   H2O + 14,15-EET -> 14,15-DHET  (cytosol)

4. 11,12-EET hydrolase, EC 3.3.2.10
   H2O + 11,12-EET -> 11,12-DHET  (cytosol)

5. 8,9-EET hydrolase, EC 3.3.2.10
   H2O + 8,9-EET -> 8,9-DHET  (cytosol)

6. 5,6-EET hydrolase, EC 3.3.2.10
   H2O + 5,6-EET -> 5,6-DHET  (cytosol)